Oxidative phosphorylation - Nostoc sp. PCC 7120
KEGG pathway ana00190
Organism: Nostoc sp. PCC 7120 (Prokaryotes > Bacteria > Cyanobacteriota > Nostoc)
Derived from the reference map by orthology, which does not show that the pathway is active here.
Class: Metabolism > Energy metabolism

Reactions:
Succinate + Quinone => Fumarate + Hydroquinone. Quinone + Succinate <=> Hydroquinone + Fumarate (R02164, EC 1.3.5.1). Catalysed by succinate dehydrogenase flavoprotein subunit: all2970; succinate dehydrogenase iron-sulfur subunit: all0945; succinate dehydrogenase cytochrome b subunit: all3341.
Ubiquinone + NADH + H+ => Ubiquinol + NAD+. Ubiquinone + NADH + H+ + 4 H+ <=> Ubiquinol + NAD+ + 4 H+ (R11945, EC 7.1.1.2). Catalysed by NAD(P)H-quinone oxidoreductase subunit 1: ndhA (alr0223); NAD(P)H-quinone oxidoreductase subunit 2: ndhB (all4883); NAD(P)H-quinone oxidoreductase subunit 3: ndhC (all3842); NAD(P)H-quinone oxidoreductase subunit 4: ndhD (alr0348), ndhD (alr0870), ndhD (alr3957), ndhD (alr4157), ndhD (alr5050); NAD(P)H-quinone oxidoreductase subunit 4L: ndhE (alr0226); NAD(P)H-quinone oxidoreductase subunit 5: ndhF (alr0869), ndhF (alr3956), ndhF (alr4156); NAD(P)H-quinone oxidoreductase subunit 6: ndhG (alr0225); NAD(P)H-quinone oxidoreductase subunit H: ndhH (alr3355); NAD(P)H-quinone oxidoreductase subunit I: ndhI (alr0224); NAD(P)H-quinone oxidoreductase subunit J: ndhJ (all3840); NAD(P)H-quinone oxidoreductase subunit K: ndhK (all3841); NAD(P)H-quinone oxidoreductase subunit L: ictA (asr4809); NAD(P)H-quinone oxidoreductase subunit M: all1732; NAD(P)H-quinone oxidoreductase subunit N: alr4216; bidirectional [NiFe] hydrogenase diaphorase subunit: alr0751; bidirectional [NiFe] hydrogenase diaphorase subunit: hoxF (alr0752); bidirectional [NiFe] hydrogenase diaphorase subunit: hoxU (alr0762).

Other genes on the map:
all1126: NADH dehydrogenase [K03885; EC 1.6.5.9]
all1127: NADH dehydrogenase [K03885; EC 1.6.5.9]
all1553: NADH dehydrogenase [K03885; EC 1.6.5.9]
all2964: probable NADH dehydrogenase [K03885; EC 1.6.5.9]
all0948: heme O synthase [K02257; EC 2.5.1.141]
coxC (alr0952): cytochrome c oxidase subunit III [K02276; EC 7.1.1.9]
coxC (alr2516): cytochrome c oxidase subunit III [K02276; EC 7.1.1.9]
coxC (alr2734): cytochrome c oxidase subunit III [K02276; EC 7.1.1.9]
coxA (alr0951): cytochrome c oxidase subunit I [K02274; EC 7.1.1.9]
coxA (alr2515): cytochrome c oxidase subunit I [K02274; EC 7.1.1.9]
coxA (alr2732): cytochrome c oxidase subunit I [K02274; EC 7.1.1.9]
coxB (alr0950): cytochrome c oxidase subunit II [K02275; EC 7.1.1.9]
coxB (alr2514): cytochrome c oxidase subunit II [K02275; EC 7.1.1.9]
coxB (alr2731): cytochrome c oxidase subunit II [K02275; EC 7.1.1.9]
all0949: hypothetical protein [K02259; EC 1.17.99.9]
all4024: cytochrome [K00425; EC 7.1.1.7]
ubiquinol: oxidase chain I [K00425, K00426; EC 7.1.1.7, 7.1.1.7]
all4023: cytochrome [K00426; EC 7.1.1.7]
atpA (all0005): ATP synthase subunit alpha [K02111; EC 7.1.2.2, 7.2.2.1]
atpB (all5039): ATP synthase beta subunit [K02112; EC 7.1.2.2, 7.2.2.1]
atpC (all0004): ATP synthase subunit gamma [K02115]
atpD (all0006): ATP synthase subunit delta [K02113]
atpE (all5038): ATP synthase epsilon subunit [K02114]
atpI (all0010): ATP synthase subunit a [K02108]
atpF (all0007): ATP synthase subunit b [K02109]
atpG (all0008): ATP synthase subunit b [K02109]
atpH (asl0009): ATP synthase subunit c [K02110]
ppa (all3570): inorganic pyrophosphatase [K01507; EC 3.6.1.1]
alr3593: polyphosphate kinase [K00937; EC 2.7.4.1]
alr2191: hypothetical protein [K22468; EC 2.7.4.34]

Modules complete in this genome:
NAD(P)H:quinone oxidoreductase, chloroplasts and cyanobacteria (M00145)
Cytochrome c oxidase, prokaryotes (M00155)
F-type ATPase, prokaryotes and chloroplasts (M00157)
